Phosphonate and phosphinate metabolism in Laribacter hongkongensis (strain HLHK9)
Subsystem of Path2Models BMID000000141110, a genome-scale metabolic model of Laribacter hongkongensis (strain HLHK9). It holds 6 reactions and 9 genes.
The model assigns no subsystems; reactions are grouped by the KEGG pathway of their KEGG reaction, so a group may be only a fragment of its pathway. Arrows are two-way because the pipeline did not curate directions.

1. Phosphonoacetate phosphonohydrolase, EC 3.11.1.2
   H2O + hydrogen phosphonatoacetate(2-) <-> H(+) + acetate + phosphate  (intracellular)
   Genes: LHK_00146

2. acetyl-CoA:demethylphosphinothricin N-acetyltransferase, EC 2.3.1.-
   H(+) + CoA + N-acetyl demethylphosphinothricin <-> acetyl-CoA(4-) + demethyl-phosphinothricin  (intracellular)
   Genes: LHK_00588

3. RXN0-6732.c, EC 2.7.8.37
   H(+) + methylphosphonate + ATP <-> alpha-D-ribose 1-methylphosphonate 5-triphosphate + adenine  (intracellular)
   Genes: LHK_01582 or LHK_01585 or LHK_01586 or LHK_01587

4. RXN0-6733.c, EC 3.6.1.63
   2 H(+) + diphosphate(3-) + alpha-D-ribose 1-methylphosphonate 5-phosphate <-> alpha-D-ribose 1-methylphosphonate 5-triphosphate + H2O  (intracellular)
   Genes: LHK_01581

5. alpha-D-Ribose 1-methylphosphonate 5-phosphate <=> alpha-D-Ribose-1,2-cyclic-phosphate-5-phosphate + Methane, EC 4.7.1.1
   alpha-D-ribose 1-methylphosphonate 5-phosphate <-> kegg_C20440 + methane  (intracellular)
   Genes: LHK_01584

6. alpha-D-Ribose-1,2-cyclic-phosphate-5-phosphate + H2O <=> D-Ribose 1,5-bisphosphate, EC 3.1.4.55
   kegg_C20440 + H2O <-> alpha-D-ribose 1,5-bisphosphate  (intracellular)
   Genes: LHK_02694

Genes: LHK_00146, LHK_00588, LHK_01582, LHK_01585, LHK_01586, LHK_01587, LHK_01581, LHK_01584, LHK_02694